Reactions with no subsystem in Enterococcus faecalis TX1346
Subsystem of AGORA2 Enterococcus faecalis TX1346, a genome-scale metabolic model of Enterococcus faecalis TX1346, version 2.01. It holds 16 reactions and 17 genes.

1. ATP synthase (four protons for one ATP) (ATPS4), EC 3.6.3.14
   ADP [cytosol] + 4 H+ [extracellular space] + phosphate [cytosol] => ATP [cytosol] + H2O [cytosol] + 3 H+ [cytosol]
   Genes: HMPREF9519_RS11310 and unknown genes and HMPREF9519_RS11320 and (WP_002356559.1 or HMPREF9519_RS11300) and unknown gene and HMPREF9519_RS11315 and HMPREF9519_RS11305 and unknown gene
   MetaNetX MNXR81785

2. cytochrome oxidase bd (ubiquinol-8: 2 protons) (CYTBD), EC 1.10.3.14
   2 H+ [cytosol] + 0.5 O2 [cytosol] + Ubiquinol-8 [cytosol] => H2O [cytosol] + 2 H+ [extracellular space] + Ubiquinone-8 [cytosol]
   Genes: 749516.3.1695.peg or 749516.3.1696_19.peg
   MetaNetX MNXR55178

3. Fe2 NAD oxidoreductase (FE2DH)
   2 Fe2+ + H+ + NAD+ <=> 2 Fe3+ + NADH  (cytosol)
   Genes: HMPREF9519_RS13585
   MetaNetX MNXR7459

4. bio1
   0.0079397 10-Formyltetrahydrofolate + 0.0079397 2-Demethylmenaquinone 8 + 0.0079397 5-Methyltetrahydrofolate + 0.0079397 acyl carrier protein + 0.0018061 Peptidoglycan polymer (n subunits) + 0.0079397 Adenosylcobalamin + 0.0018061 Anteisoheptadecanoyllipoteichoic acid (n=24), linked, unsubstituted + 0.0018061 Anteisoheptadecanoyllipoteichoic acid (n=24), linked, N-acetyl-D-glucosamine + 0.0018061 Anteisoheptadecanoyllipoteichoic acid (n=24), linked, D-alanine substituted + 0.0018061 Anteisoheptadecanoyllipoteichoic acid (n=24), linked, glucose substituted + 0.26756 L-alanine + 0.0079397 S-Adenosyl-L-methionine + 0.1934 L-arginine + 0.14833 L-asparagine + 0.14833 L-aspartate + 41.2914 ATP + 0.0079397 calcium(2+) + 0.0079397 Chloride + 0.0085871 cardiolipin (tetraoctadecanoyl, n-C18:0) + 0.0085871 cardiolipin (14-methyl-hexadecanoyl, anteiso-C17) + 0.0085871 cardiolipin (15-methyl-hexadecanoyl, iso-C17) + 0.0079397 CoA + 0.0079397 Co2+ + 0.026124 CTP + 0.0079397 Cu2+ + 0.056954 L-cysteine + 0.016771 dATP + 0.010106 dCTP + 0.010106 dGTP + DNA replication + 0.016771 dTTP + 0.0079397 FAD + 0.0079397 Fe2+ + 0.0079397 Fe3+ + 0.261 L-glutamine + 0.261 L-glutamate + 0.40933 Glycine + 0.0018061 glycerol teichoic acid (n=45), linked, unsubstituted + 0.0018061 glycerol teichoic acid (n=45), linked, D-ala substituted + 0.0018061 glycerol teichoic acid (n=45), linked, glucose substituted + 0.0079397 Reduced glutathione + 0.042403 GTP + 41.257 H+ + 0.081948 L-histidine + 0.0018061 Isoheptadecanoyllipoteichoic acid (n=24), linked, unsubstituted + 0.0018061 Isoheptadecanoyllipoteichoic acid (n=24), linked, N-acetyl-D-glucosamine + 0.0018061 Isoheptadecanoyllipoteichoic acid (n=24), linked, D-alanine substituted + 0.0018061 Isoheptadecanoyllipoteichoic acid (n=24), linked, glucose substituted + 0.27043 L-isoleucine + 0.0079397 potassium + 0.34746 L-leucine + 0.3237 L-lysine + 0.1135 L-methionine + 0.0079397 magnesium + 0.0079397 Mn2+ + 0.0079397 Menaquinone 8 + 0.0079397 NAD+ + 0.0079397 NADP+ + 0.0085871 phosphatidylethanolamine (dioctadecanoyl, n-C18:0) + 0.0085871 Phosphatidylethanolamine (14-methyl-hexadecanoyl, anteiso-C17) + 0.0085871 Phosphatidylethanolamine (15-methyl-hexadecanoyl, iso-C17) + 0.0085871 Phosphatidylglycerol (dioctadecanoyl, n-C18:0) + 0.0085871 Phosphatidylglycerol (14-methyl-hexadecanoyl, anteiso-C17) + 0.0085871 Phosphatidylglycerol (15-methyl-hexadecanoyl, iso-C17) + 0.17619 L-phenylalanine + 0.0079397 Protoheme + 0.16103 L-proline + Protein biosynthesis + 0.0079397 Putrescine + 0.0079397 Pyridoxal 5-phosphate + 0.0079397 Ubiquinone-8 + 0.0079397 Riboflavin + RNA transcription + 0.21675 L-serine + 0.0079397 Siroheme + 0.0079397 sulfate + 0.0079397 Spermidine + 0.0018061 Stearoyllipoteichoic acid (n=24), linked, unsubstituted + 0.0018061 Stearoyllipoteichoic acid (n=24), linked, N-acetyl-D-glucosamine + 0.0018061 Stearoyllipoteichoic acid (n=24), linked, D-alanine substituted + 0.0018061 Stearoyllipoteichoic acid (n=24), linked, glucose substituted + 0.0018061 minor teichoic acid (acetylgalactosamine glucose phosphate, n=30) + 0.0079397 5,6,7,8-Tetrahydrofolate + 0.0079397 Thiamine diphosphate + 0.18684 L-threonine + 0.054496 L-tryptophan + 0.11104 L-tyrosine + 0.0018061 Undecaprenyl diphosphate + 0.028225 UTP + 0.30772 L-valine + 0.0079397 Zinc => 0.0072242 Peptidoglycan polymer (n-1 subunits) + 41.257 ADP + 0.0079397 apoprotein + Produced biomass + 0.0079397 Cobinamide + 0.0079397 5,6-Dimethylbenzimidazole + 45.354 H2O + 41.2491 phosphate + 0.1849 Diphosphate  (cytosol)

5. flavin reductase (NAD) (FLVRx), EC 1.5.1.36, 1.5.1.41
   H+ + NADH + Riboflavin => NAD+ + Reduced riboflavin  (cytosol)
   Genes: HMPREF9519_RS11775
   MetaNetX MNXR82867

6. frdo (FRDO), EC 1.18.1.2
   Reduced ferredoxin + NADP+ => Oxidized ferredoxin + H+ + NADPH  (cytosol)
   Genes: WP_002368301.1

7. hydrogenase (ubiquinone-8: 2 protons) (HYD1), EC 1.12.99.6
   Hydrogen [cytosol] + 2 H+ [cytosol] + Ubiquinone-8 [cytosol] => 2 H+ [extracellular space] + Ubiquinol-8 [cytosol]
   Genes: unknown genes and HMPREF9519_RS11995 and unknown genes
   MetaNetX MNXR69266

8. NADH dehydrogenase (ubiquinone-8 ) (NADH5), EC 1.6.5.3
   H+ + NADH + Ubiquinone-8 => NAD+ + Ubiquinol-8  (cytosol)
   Genes: HMPREF9519_RS12025 or WP_002354747.1 or WP_002360017.1 or HMPREF9519_RS09030
   MetaNetX MNXR83430

9. NADH dehydrogenase (ubiquinone-8 & 3.5 protons) (NADH6), EC 1.6.5.3
   4.5 H+ [cytosol] + NADH [cytosol] + Ubiquinone-8 [cytosol] => 3.5 H+ [extracellular space] + NAD+ [cytosol] + Ubiquinol-8 [cytosol]
   Genes: WP_002369384.1
   MetaNetX MNXR83431

10. cytochrome oxidase bd (menaquinol-8: 2 protons) (CYTBD2), EC 1.10.3.12
   2 H+ [cytosol] + Menaquinol 8 [cytosol] + 0.5 O2 [cytosol] => H2O [cytosol] + 2 H+ [extracellular space] + Menaquinone 8 [cytosol]
   Genes: 749516.3.1695.peg or 749516.3.1696_19.peg
   MetaNetX MNXR68616

11. NADH dehydrogenase (menaquinone-8 & 0 protons) (NADH10), EC 1.6.5.3
   H+ + Menaquinone 8 + NADH => Menaquinol 8 + NAD+  (cytosol)
   Genes: HMPREF9519_RS09030 or WP_002360017.1 or WP_002354747.1 or HMPREF9519_RS12025
   MetaNetX MNXR83428

12. Trimethylamine N-oxide reductase (menaquinol 8) (TMAOR1), EC 1.6.6.9
   H+ + Menaquinol 8 + Trimethylamine N-oxide => H2O + Menaquinone 8 + trimethylamine  (cytosol)
   MetaNetX MNXR26708

13. NADH dehydrogenase (menaquinone-8 & 2 protons) (NADH7), EC 1.6.5.3
   3 H+ [cytosol] + Menaquinone 8 [cytosol] + NADH [cytosol] => 2 H+ [extracellular space] + Menaquinol 8 [cytosol] + NAD+ [cytosol]
   Genes: WP_002369384.1
   MetaNetX MNXR69516

14. NADH dehydrogenase (demethylmenaquinone-8 & 2.8 protons) (NADH8), EC 1.6.5.3
   2-Demethylmenaquinone 8 [cytosol] + 3.8 H+ [cytosol] + NADH [cytosol] => 2-Demethylmenaquinol 8 [cytosol] + 2.8 H+ [extracellular space] + NAD+ [cytosol]
   Genes: WP_002369384.1
   MetaNetX MNXR69517

15. Trimethylamine N-oxide reductase (demethylmenaquinol 8) (TMAOR2), EC 1.6.6.9
   2-Demethylmenaquinol 8 + H+ + Trimethylamine N-oxide => 2-Demethylmenaquinone 8 + H2O + trimethylamine  (cytosol)
   MetaNetX MNXR26771

16. NADH dehydrogenase (demethylmenaquinone-8 & 0 protons) (NADH9), EC 1.6.5.3
   2-Demethylmenaquinone 8 + H+ + NADH => 2-Demethylmenaquinol 8 + NAD+  (cytosol)
   Genes: HMPREF9519_RS09030 or WP_002354747.1 or WP_002360017.1 or HMPREF9519_RS12025
   MetaNetX MNXR26765

Genes: HMPREF9519_RS11310, HMPREF9519_RS11320, WP_002356559.1, HMPREF9519_RS11300, HMPREF9519_RS11315, HMPREF9519_RS11305, 749516.3.1695.peg, 749516.3.1696_19.peg, HMPREF9519_RS13585, HMPREF9519_RS11775, WP_002368301.1, HMPREF9519_RS11995, HMPREF9519_RS09030, WP_002360017.1, WP_002354747.1, HMPREF9519_RS12025, WP_002369384.1